Vitamin B6 metabolism in Homo sapiens
Subsystem of ecModel (SysBioChalmers/EnzymeConstrained_humanModels), a genome-scale metabolic model of Homo sapiens. It holds 20 reactions and 8 genes.

1. (arm)
   H2O + pyridoxal-phosphate → pmet_HMR_4064  (cytosol)
   Genes: SH3BP1 or ENSG00000100101 or PHOSPHO2 or ENSG00000213160 or PDXP

2. (No1)
   pmet_HMR_4064 [cytosol] + 0.00018275 prot_Q9Y3L3 [extracellular] → Pi [cytosol] + pyridoxal [cytosol]
   Genes: SH3BP1

3. (No1)
   ATP [cytosol] + pyridoxal [cytosol] + 4.5687e-05 prot_O00764 [extracellular] → ADP [cytosol] + H+ [cytosol] + pyridoxal-phosphate [cytosol]
   Genes: PDXK

4. (No1)
   H2O2 [cytosol] + pyridoxal [cytosol] + 0.0013889 prot_Q9NVS9 [extracellular] → O2 [cytosol] + pyridoxine [cytosol]
   Genes: PNPO

5. (No1)
   ATP [cytosol] + pyridoxine [cytosol] + 4.5687e-05 prot_O00764 [extracellular] → ADP [cytosol] + H+ [cytosol] + pyridoxine-phosphate [cytosol]
   Genes: PDXK

6. (No1)
   O2 [cytosol] + pyridoxine-phosphate [cytosol] + 0.0013889 prot_Q9NVS9 [extracellular] → H2O2 [cytosol] + pyridoxal-phosphate [cytosol]
   Genes: PNPO

7. (arm)
   H2O + pyridoxine-phosphate → pmet_HMR_8725  (cytosol)
   Genes: PHOSPHO2 or PDXP

8. (No1)
   0.00018275 prot_Q8TCD6 [extracellular] + pmet_HMR_8725 [cytosol] → Pi [cytosol] + pyridoxine [cytosol]
   Genes: PHOSPHO2

9. (reversible) (No1)
   O2 [cytosol] + pyridoxine [cytosol] + 0.0013889 prot_Q9NVS9 [extracellular] → H2O2 [cytosol] + pyridoxal [cytosol]
   Genes: PNPO

10. (No1)
   H2O [cytosol] + O2 [cytosol] + pyridoxal [cytosol] + 9.2593e-06 prot_Q06278 [extracellular] → 4-pyridoxate [cytosol] + H2O2 [cytosol]
   Genes: AOX1

11. (No2)
   0.00018275 prot_Q96GD0 [extracellular] + pmet_HMR_8725 [cytosol] → Pi [cytosol] + pyridoxine [cytosol]
   Genes: PDXP

12. (No2)
   pmet_HMR_4064 [cytosol] + 0.00018275 prot_Q8TCD6 [extracellular] → Pi [cytosol] + pyridoxal [cytosol]
   Genes: PHOSPHO2

13. (No3)
   pmet_HMR_4064 [cytosol] + 0.00018275 prot_Q8NBE8 [extracellular] → Pi [cytosol] + pyridoxal [cytosol]
   Genes: ENSG00000213160

14. (No4)
   pmet_HMR_4064 [cytosol] + 0.00018275 prot_Q96GD0 [extracellular] → Pi [cytosol] + pyridoxal [cytosol]
   Genes: PDXP

15. (No1)
   ATP [cytosol] + pyridoxamine [cytosol] + 0.0001462 prot_O00764 [extracellular] → ADP [cytosol] + H+ [cytosol] + pyridoxamine-phosphate [cytosol]
   Genes: PDXK

16. (No1)
   H2O [cytosol] + O2 [cytosol] + pyridoxamine-phosphate [cytosol] + 0.0013889 prot_Q9NVS9 [extracellular] → H+ [cytosol] + H2O2 [cytosol] + NH3 [cytosol] + pyridoxal-phosphate [cytosol]
   Genes: PNPO

17. (arm)
   H2O + pyridoxamine-phosphate → pmet_HMR_8724  (cytosol)
   Genes: PHOSPHO2 or PDXP

18. (No1)
   0.00018275 prot_Q8TCD6 [extracellular] + pmet_HMR_8724 [cytosol] → Pi [cytosol] + pyridoxamine [cytosol]
   Genes: PHOSPHO2

19. (No1)
   H2O [cytosol] + O2 [cytosol] + pyridoxamine [cytosol] + 0.0013889 prot_Q9NVS9 [extracellular] → H+ [cytosol] + H2O2 [cytosol] + NH3 [cytosol] + pyridoxal [cytosol]
   Genes: PNPO

20. (No2)
   0.00018275 prot_Q96GD0 [extracellular] + pmet_HMR_8724 [cytosol] → Pi [cytosol] + pyridoxamine [cytosol]
   Genes: PDXP

Genes: SH3BP1, ENSG00000100101, PHOSPHO2, ENSG00000213160, PDXP, PDXK, PNPO, AOX1